A KEGG organism pathway
Organism: Alteromonas australica DE170 (Prokaryotes > Bacteria > other Gammaproteobacteria > Alteromonas)
The steps and any description are KEGG's general ones. This genome's genes are matched to them by orthology.

[Interactions and regulation (reference wiring, genes placed by orthology)]
  EP12_02755 [nagZ] indirectly inhibits EP12_14375 [blaI].
  beta-Lactam antibiotics inhibits EP12_02375 [mrcA], EP12_09330 [mrdA] and the complex of EP12_00885 [acrB]/EP12_03495 [acrB] + EP12_00880 [acrA]/EP12_03490 [acrA] + tolC.
  beta-Lactam antibiotics indirectly activates EP12_03180 [ampG].
  beta-Lactam antibiotics activates EP12_14380 [blaR1].
  EP12_14380 [blaR1] inhibits EP12_14375 [blaI].
  EP12_03180 [ampG] indirectly activates EP12_02755 [nagZ].

[Genes]
  EP12_03180: major facilitator transporter [K08218]
  EP12_02755: beta-hexosaminidase [K01207; EC 3.2.1.52]
  EP12_14380: energy transducer TonB [K02172]
  EP12_14375: CopY family transcriptional repressor [K02171]
  EP12_00880: acriflavin resistance protein [K03585]
  EP12_03490: hemolysin D [K03585]
  EP12_00885: multidrug transporter [K18138]
  EP12_03495: multidrug transporter AcrB [K18138]
  tolC (EP12_03245): outer membrane channel protein [K12340]
  EP12_02375: penicillin-sensitive transpeptidase [K05366; EC 2.4.99.28, 3.4.16.4]
  EP12_09330: penicillin-binding protein 2 [K05515; EC 3.4.16.4]

This pathway is beta-Lactam resistance - Alteromonas australica DE170.
KEGG pathway aaus01501
Class: Human Diseases > Drug resistance: antimicrobial

The beta-lactam antibiotics are the most widely used group of antibiotics, which exert their effect by interfering with the structural crosslinking of peptidoglycans in bacterial cell walls. Over the past decades, a rapid increase in the number of beta-lactam-resistant clinical isolates is observed. Bacterial resistance to beta-lactam antibiotics can be achieved by any of the following strategies: producing inactivating enzymes called beta-lactamases, altering the beta-lactam targets of penicillin-binding proteins (PBPs), reducing transport of beta-lactams into the periplasmic space via changes in porins, and using the mechanisms for exclusion of beta-lactams by way of efflux pumps. Resistance may result from intrinsic properties of organisms, through gene mutations, and through plasmid- and transposon-specified genes.
